Lactobacillus sp. UMNPBX18 (Tjmoutinho/Lactobacillus): Fatty acid elongation
Organism: Lactobacillus sp. UMNPBX18
13 reactions and 2 genes.
The model file names no subsystems; reactions are grouped by the subsystem or pathway that their identifiers have in BiGG, VMH, KEGG or MetaCyc, so a group may be only a fragment of its pathway.

reaction | equation | compartment | EC | gene rule | PMID
(S)-3-Hydroxyhexadecanoyl-CoA:NAD+ oxidoreductase | NAD + (S)-3-Hydroxyhexadecanoyl-CoA <-> NADH + H+ + 3-Oxopalmitoyl-CoA | cytosol | 1.1.1.211, 1.1.1.35 | 2042029_._3_._peg_._1606 or 2042029_._3_._peg_._1606 | -
myristoyl-CoA:acetylCoA C-myristoyltransferase | Acetyl-CoA + Myristoyl-CoA <-> CoA + 3-Oxopalmitoyl-CoA | cytosol | 2.3.1.155, 2.3.1.16 | 2042029_._3_._peg_._2063 | -
Hexanoyl-CoA:acetyl-CoA C-acyltransferase | Acetyl-CoA + Hexanoyl-CoA <-> CoA + 3-Oxooctanoyl-CoA | cytosol | 2.3.1.16 | 2042029_._3_._peg_._2063 | -
(S)-Hydroxyoctanoyl-CoA:NAD+ oxidoreductase | NAD + (S)-Hydroxyoctanoyl-CoA <-> NADH + H+ + 3-Oxooctanoyl-CoA | cytosol | 1.1.1.211, 1.1.1.35 | 2042029_._3_._peg_._1606 or 2042029_._3_._peg_._1606 | -
(S)-3-Hydroxytetradecanoyl-CoA:NAD+ oxidoreductase | NAD + (S)-3-Hydroxytetradecanoyl-CoA <-> NADH + H+ + 3-Oxotetradecanoyl-CoA | cytosol | 1.1.1.211, 1.1.1.35 | 2042029_._3_._peg_._1606 or 2042029_._3_._peg_._1606 | -
Lauroyl-CoA:acetyl-CoA C-acyltransferase | Acetyl-CoA + Lauroyl-CoA <-> CoA + 3-Oxotetradecanoyl-CoA | cytosol | 2.3.1.16 | 2042029_._3_._peg_._2063 | -
(S)-Hydroxydecanoyl-CoA:NAD+ oxidoreductase | NAD + (S)-Hydroxydecanoyl-CoA <-> NADH + H+ + 3-Oxodecanoyl-CoA | cytosol | 1.1.1.211, 1.1.1.35 | 2042029_._3_._peg_._1606 or 2042029_._3_._peg_._1606 | -
Octanoyl-CoA:acetyl-CoA C-acyltransferase | Acetyl-CoA + Octanoyl-CoA <-> CoA + 3-Oxodecanoyl-CoA | cytosol | 2.3.1.16 | 2042029_._3_._peg_._2063 | -
Decanoyl-CoA:acetyl-CoA C-acyltransferase | Acetyl-CoA + Decanoyl-CoA <-> CoA + 3-Oxododecanoyl-CoA | cytosol | 2.3.1.16 | 2042029_._3_._peg_._2063 | -
(S)-3-Hydroxydodecanoyl-CoA:NAD+ oxidoreductase | NAD + (S)-3-Hydroxydodecanoyl-CoA <-> NADH + H+ + 3-Oxododecanoyl-CoA | cytosol | 1.1.1.211, 1.1.1.35 | 2042029_._3_._peg_._1606 or 2042029_._3_._peg_._1606 | -
(3S)-3-Hydroxyacyl-CoA:NAD+ oxidoreductase | NAD + (S)-3-Hydroxyacyl-CoA <-> NADH + H+ + 3-Oxoacyl-CoA | cytosol | 1.1.1.-, 1.1.1.211, 1.1.1.35 | 2042029_._3_._peg_._1606 | -
(S)-Hydroxyhexanoyl-CoA:NAD+ oxidoreductase | NAD + (S)-Hydroxyhexanoyl-CoA <-> NADH + H+ + 3-Oxohexanoyl-CoA | cytosol | 1.1.1.211, 1.1.1.35 | 2042029_._3_._peg_._1606 or 2042029_._3_._peg_._1606 | -
butanoyl-CoA:acetyl-CoA C-butanoyltransferase | Acetyl-CoA + Butyryl-CoA <-> CoA + 3-Oxohexanoyl-CoA | cytosol | 2.3.1.16, 2.3.1.9 | 2042029_._3_._peg_._2063 or 2042029_._3_._peg_._2063 | -

Genes: 2042029_._3_._peg_._1606, 2042029_._3_._peg_._2063